1,3-dimethylbenzene degradation to 3-methylbenzoate in an organism or community that the file does not name
Subsystem of GCA_900637515.1 (dienerlab/2026_strain_course), a genome-scale metabolic model of an organism or community that the file does not name. It holds 9 reactions and 2 genes.

1. 4-hydroxybenzaldehyde:NAD+ oxidoreductase (rxn00957_c0), EC 1.2.1.28
   H2O + NAD + p-Hydroxybenzaldehyde <-> 2 H+ + NADH + 4-Hydroxybenzoate  (cytosol)

2. Benzaldehyde:NAD+ oxidoreductase (rxn01032_c0), EC 1.2.1.29
   H2O + NAD + Benzaldehyde <-> 2 H+ + NADH + Benzoate  (cytosol)
   Genes: LR134375_1_1434

3. Phenylethylalcohol:NAD+ oxidoreductase (rxn01902_c0), EC 1.1.1.1
   NAD + 2-phenylethanol <-> H+ + NADH + alpha-Tolualdehyde  (cytosol)
   Genes: LR134375_1_1854

4. 4-Hydroxyphenylethanol:NAD+ oxidoreductase (rxn02996_c0), EC 1.1.1.1
   NAD + Tyrosol <-> H+ + NADH + 4-Hydroxyphenylacetaldehyde  (cytosol)
   Genes: LR134375_1_1854

5. p-Methylbenzaldehyde:NADP+ oxidoreductase (rxn03601_c0), EC 1.2.1.28
   H2O + NADP + p-Tolualdehyde <-> 2 H+ + NADPH + Toluate  (cytosol)
   Genes: LR134375_1_1434

6. rxn03934 (rxn03934_c0), EC 1.2.1.28
   H2O + NADP + o-Tolualdehyde <-> 2 H+ + NADPH + o-Toluate  (cytosol)
   Genes: LR134375_1_1434

7. rxn03935 (rxn03935_c0), EC 1.2.1.28
   H2O + NADP + m-Tolualdehyde <-> 2 H+ + NADPH + m-toluate  (cytosol)
   Genes: LR134375_1_1434

8. Benzaldehyde dehydrogenase (rxn12781_c0), EC 1.2.1.28
   H2O + NAD + m-Tolualdehyde <-> 2 H+ + NADH + m-toluate  (cytosol)
   Genes: LR134375_1_1434

9. 3-hydroxybenzaldehyde:NAD+ oxidoreductase (rxn07482_c0), EC 1.2.1.28
   H2O + NAD + 3-Hydroxybenzaldehyde <-> 2 H+ + NADH + 3-Hydroxybenzoate  (cytosol)